SRR9205927.asm1 (Gibbons-Lab/2021_microbiome_course_data): Xenobiotic tolerance
Organism: an organism or community that the file does not name
11 reactions and 4 genes.
The model file names no subsystems; reactions are grouped by the subsystem or pathway that their identifiers have in BiGG, VMH, KEGG or MetaCyc, so a group may be only a fragment of its pathway.

- H+ + 2 NADPH + 2 4 6 Trinitrotoluene → 4 Hydroxylamino 2 6 dinitrotoluene + H2O + 2 NADP+ in the cytosol. TNT nitroreductase 4 Hydroxylamino 2 6 dinitrotoluene, encoded by k141_23_69.
- 4 Hydroxylamino 2 6 dinitrotoluene + 2 4 6 trinitrotoluene Meisenheimer dihydride complex → N N bis 3 5 dinitrotolyl amine + H2O + Nitrite in the cytosol. 2 4 6 dinitrotoluene meisenheimer dihydrideTNT derived hydroxylamines condensation, spontaneous (no gene).
- N N bis 3 5 dinitrotolyl amine [cytosol] + H+ [periplasm] → N N bis 3 5 dinitrotolyl amine [extracellular space] + H+ [cytosol]. N N bis 3 5 dinitrotolyl  amine extrusion pump, encoded by k141_97_214 and k141_97_215 and k141_97_216.
- H+ + 2 NADH + 2 4 6 Trinitrotoluene → 4 Hydroxylamino 2 6 dinitrotoluene + H2O + 2 NAD+ in the cytosol. TNT nitroreductase 4 Hydroxylamino 2 6 dinitrotoluene, encoded by k141_23_69.
- H+ + 2 NADPH + 2 4 6 Trinitrotoluene → 2 Hydroxylamino 4 6 dinitrotoluene + H2O + 2 NADP+ in the cytosol. TNT nitroreductase 2 Hydroxylamino 4 6 dinitrotoluene, encoded by k141_23_69.
- 2 Hydroxylamino 4 6 dinitrotoluene + 2 4 6 trinitrotoluene Meisenheimer dihydride complex → N 2 methyl 3 5 dinitrophenyl 4 methyl 3 5 dinitroaniline + H2O + Nitrite in the cytosol. 2 4 6 dinitrotoluene meisenheimer dihydrideTNT derived hydroxylamines condensation, spontaneous (no gene).
- N 2 methyl 3 5 dinitrophenyl 4 methyl 3 5 dinitroaniline [cytosol] + H+ [periplasm] → N 2 methyl 3 5 dinitrophenyl 4 methyl 3 5 dinitroaniline [extracellular space] + H+ [cytosol]. N  2 methyl 3 5 dinitrophenyl  4 methyl 3 5 dinitroaniline extrusion pump, encoded by k141_97_214 and k141_97_215 and k141_97_216.
- H+ + 2 NADH + 2 4 6 Trinitrotoluene → 2 Hydroxylamino 4 6 dinitrotoluene + H2O + 2 NAD+ in the cytosol. TNT nitroreductase 2 Hydroxylamino 4 6 dinitrotoluene, encoded by k141_23_69.
- H+ + NADPH + 2 2 4 6 Trinitrotoluene → NADP+ + 2 2 4 6 Trinitrotoluene Meisenheimer monohydride complex in the cytosol. TNT nitroreductase Meisenheimer monohydride complex forming, no gene assigned.
- H+ + NADPH + 2 2 4 6 Trinitrotoluene Meisenheimer monohydride complex → NADP+ + 2 2 4 6 trinitrotoluene Meisenheimer dihydride complex in the cytosol. TNT nitroreductase Meisenheimer dihydride complex forming, no gene assigned.
- H+ [periplasm] + 2 4 6 Trinitrotoluene [cytosol] → H+ [cytosol] + 2 4 6 Trinitrotoluene [extracellular space]. 2 4 6 trinitrotoluene extrusion pump, encoded by k141_97_214 and k141_97_215 and k141_97_216.

Genes: k141_97_214, k141_97_215, k141_97_216, k141_23_69